Path2Models BMID000000142132: Pantothenate and CoA biosynthesis
Organism: Escherichia coli O78:H11 (strain H10407 / ETEC)
21 reactions and 25 genes.
The model assigns no subsystems; reactions are grouped by the KEGG pathway of their KEGG reaction, so a group may be only a fragment of its pathway. Arrows are two-way because the pipeline did not curate directions.

1. 5,6-Dihydrouracil amidohydrolase, EC 3.5.2.2
   H2O + 5,6-dihydrouracil <-> H(+) + N-carbamoyl-beta-alaninate  (intracellular)
   Genes: ETEC_3067

2. pyruvate:pyruvate acetaldehydetransferase (decarboxylating), EC 2.2.1.6, 4.1.3.18
   H(+) + 2 pyruvate <-> CO(2) + 2-acetyllactate  (intracellular)
   Genes: ETEC_0076 or ETEC_0077 or ETEC_3964 or ETEC_3965 or ETEC_4051 or ETEC_4052

3. 2,3-Dihydroxy-3-methylbutanoate:NADP+ oxidoreductase (isomerizing), EC 1.1.1.86
   H(+) + 2-acetyllactate + NADPH <-> NADP(+) + 2,3-dihydroxy-3-methylbutanoate  (intracellular)
   Genes: ETEC_4057

4. 2,3-Dihydroxy-3-methylbutanoate hydro-lyase, EC 4.2.1.9
   2,3-dihydroxy-3-methylbutanoate <-> H2O + 3-methyl-2-oxobutanoate  (intracellular)
   Genes: ETEC_4054

5. L-Valine:2-oxoglutarate aminotransferase, EC 2.6.1.42, 2.6.1.6
   3-methyl-2-oxobutanoate + L-glutamate <-> L-valine zwitterion + 2-oxoglutarate  (intracellular)
   Genes: ETEC_4053 or ETEC_2425 or ETEC_3815

6. 5,10-Methylenetetrahydrofolate:3-methyl-2-oxobutanoate hydroxymethyltransferase, EC 2.1.2.11
   (6R)-5,10-methylenetetrahydrofolate + H2O + 3-methyl-2-oxobutanoate <-> (6S)-5,6,7,8-tetrahydrofolate + 2-dehydropantoate  (intracellular)
   Genes: ETEC_0130

7. (R)-Pantoate:NADP+ 2-oxidoreductase, EC 1.1.1.169
   H(+) + NADPH + 2-dehydropantoate <-> NADP(+) + (R)-pantoate  (intracellular)
   Genes: ETEC_0478

8. (R)-Pantoate:beta-alanine ligase (AMP-forming), EC 6.3.2.1
   H(+) + diphosphate(3-) + AMP + (R)-pantothenate <-> beta-alanine zwitterion + ATP + (R)-pantoate  (intracellular)
   Genes: ETEC_0129

9. L-aspartate 1-carboxy-lyase (beta-alanine-forming), EC 4.1.1.11, 4.1.1.15
   H(+) + L-aspartate(1-) <-> CO(2) + beta-alanine zwitterion  (intracellular)
   Genes: ETEC_1563 or ETEC_3763 or ETEC_0127

10. Pantothenate amidohydrolase, EC 3.5.1.22
   H2O + (R)-pantothenate <-> beta-alanine zwitterion + (R)-pantoate  (intracellular)
   Genes: ETEC_0129

11. N-[(R)-4'-Phosphopantothenoyl]-L-cysteine carboxy-lyase, EC 4.1.1.36
   H(+) + N-[(R)-4-phosphonatopantothenoyl]-L-cysteinate <-> CO(2) + D-pantetheine 4'-phosphate  (intracellular)
   Genes: ETEC_3880

12. [Acyl-carrier-protein] 4'-pantetheine-phosphohydrolase, EC 3.1.4.14
   H2O + holo-[acyl-carrier protein] <-> apo-[acyl-carrier protein] + D-pantetheine 4'-phosphate  (intracellular)
   Genes: ETEC_0457

13. CoA:apo-[acyl-carrier-protein] pantetheinephosphotransferase, EC 2.7.8.-, 2.7.8.7
   CoA + apo-[acyl-carrier protein] <-> adenosine 3',5'-bisphosphate + holo-[acyl-carrier protein]  (intracellular)
   Genes: ETEC_2776 or ETEC_3721

14. ATP:pantothenate 4'-phosphotransferase, EC 2.7.1.33, 2.7.1.34
   H(+) + D-pantetheine 4'-phosphate + ADP <-> pantetheine + ATP  (intracellular)
   Genes: ETEC_4238

15. ATP:pantetheine-4'-phosphate adenylyltransferase, EC 2.7.7.3
   H(+) + ATP + D-pantetheine 4'-phosphate <-> diphosphate(3-) + 3'-dephospho-CoA(2-)  (intracellular)
   Genes: ETEC_3875

16. ATP:dephospho-CoA 3'-phosphotransferase, EC 2.7.1.24
   H(+) + CoA + ADP <-> ATP + 3'-dephospho-CoA(2-)  (intracellular)
   Genes: ETEC_0100

17. Dephospho-CoA nucleotidohydrolase, EC 3.6.1.9
   H2O + 3'-dephospho-CoA(2-) <-> 2 H(+) + AMP + D-pantetheine 4'-phosphate  (intracellular)
   Genes: ETEC_3875

18. (R)-4'-Phosphopantothenate:L-cysteine ligase, EC 6.3.2.5
   H(+) + diphosphate(3-) + AMP + N-[(R)-4-phosphonatopantothenoyl]-L-cysteinate <-> ATP + (R)-4'-phosphopantothenate + L-cysteine zwitterion  (intracellular)
   Genes: ETEC_3880

19. (R)-4'-Phosphopantothenate:L-cysteine ligase, EC 6.3.2.5
   (R)-4'-phosphopantothenate + L-cysteine zwitterion + CTP(3-) <-> H(+) + diphosphate(3-) + CMP + N-[(R)-4-phosphonatopantothenoyl]-L-cysteinate  (intracellular)
   Genes: ETEC_3880

20. ATP:pantothenate 4'-phosphotransferase, EC 2.7.1.33
   H(+) + N-[(R)-4-phosphonatopantothenoyl]-L-cysteinate + ADP <-> ATP + N-[(R)-pantothenoyl]-L-cysteinate  (intracellular)
   Genes: ETEC_4238

21. ATP:pantothenate 4'-phosphotransferase, EC 2.7.1.33
   H(+) + (R)-4'-phosphopantothenate + ADP <-> ATP + (R)-pantothenate  (intracellular)
   Genes: ETEC_4238

Genes: ETEC_3067, ETEC_4053, ETEC_2425, ETEC_3815, ETEC_4054, ETEC_0076, ETEC_0077, ETEC_3964, ETEC_3965, ETEC_4051, ETEC_4052, ETEC_0129, ETEC_1563, ETEC_3763, ETEC_0127, ETEC_0100, ETEC_2776, ETEC_3721, ETEC_0457, ETEC_4238, ETEC_3880, ETEC_0478, ETEC_0130, ETEC_4057, ETEC_3875